SRR9274652.asm1 (Gibbons-Lab/2021_microbiome_course_data): Tyrosine, Tryptophan, and Phenylalanine Metabolism
Organism: an organism or community that the file does not name
20 reactions and 22 genes.
The model file names no subsystems; reactions are grouped by the subsystem or pathway that their identifiers have in BiGG, VMH, KEGG or MetaCyc, so a group may be only a fragment of its pathway.

1. 3-deoxy-D-arabino-heptulosonate 7-phosphate synthetase, EC 2.5.1.54
   D-Erythrose 4-phosphate + H2O + Phosphoenolpyruvate → 2-Dehydro-3-deoxy-D-arabino-heptonate 7-phosphate + Phosphate  (cytosol)
   Genes: k141_32_420 or k141_32_421

2. 3-dehydroquinate synthase, EC 4.2.3.4
   2-Dehydro-3-deoxy-D-arabino-heptonate 7-phosphate → 3-Dehydroquinate + Phosphate  (cytosol)
   Genes: k141_29_114

3. 3-dehydroquinate dehydratase, irreversible, EC 4.2.1.10
   3-Dehydroquinate → 3-Dehydroshikimate + H2O  (cytosol)
   Genes: k141_29_114 or k141_29_115 or k141_7_76

4. Shikimate dehydrogenase, EC 1.1.1.25, 1.1.1.282
   3-Dehydroshikimate + H+ + NADPH ⇌ NADP+ + Shikimate  (cytosol)
   Genes: k141_29_114 or k141_5_44

5. Shikimate kinase, EC 2.7.1.71
   ATP + Shikimate → ADP + H+ + Shikimate 5-phosphate  (cytosol)
   Genes: k141_29_114

6. 3-phosphoshikimate 1-carboxyvinyltransferase, EC 2.5.1.19
   Phosphoenolpyruvate + Shikimate 5-phosphate ⇌ 5-O-(1-Carboxyvinyl)-3-phosphoshikimate + Phosphate  (cytosol)
   Genes: k141_28_156 or k141_29_114 or k141_29_93

7. Chorismate synthase, EC 4.2.3.5
   5-O-(1-Carboxyvinyl)-3-phosphoshikimate → Chorismate + Phosphate  (cytosol)
   Genes: k141_29_113

8. Anthranilate synthase, EC 4.1.3.27
   Chorismate + L-Glutamine → Anthranilate + L-Glutamate + H+ + Pyruvate  (cytosol)
   Genes: k141_27_119 or k141_29_202 or (k141_27_119 and k141_29_202) or (k141_28_111 and k141_29_202)

9. Anthranilate phosphoribosyltransferase, EC 2.4.2.18
   Anthranilate + 5-Phospho-alpha-D-ribose 1-diphosphate → Diphosphate + N-(5-Phospho-D-ribosyl)anthranilate  (cytosol)
   Genes: k141_27_119 or k141_28_111 or k141_29_202

10. Phosphoribosylanthranilate isomerase (irreversible), EC 5.3.1.24
   N-(5-Phospho-D-ribosyl)anthranilate → 1-(2-Carboxyphenylamino)-1-deoxy-D-ribulose 5-phosphate  (cytosol)
   Genes: k141_28_221

11. Indole-3-glycerol-phosphate synthase, EC 4.1.1.48
   1-(2-Carboxyphenylamino)-1-deoxy-D-ribulose 5-phosphate + H+ → C'-(3-Indolyl)-glycerol 3-phosphate + CO2 + H2O  (cytosol)
   Genes: k141_27_119 or k141_29_203

12. Tryptophan synthase (indoleglycerol phosphate), EC 4.2.1.20
   C'-(3-Indolyl)-glycerol 3-phosphate + L-Serine → Glyceraldehyde 3-phosphate + H2O + L-Tryptophan  (cytosol)
   Genes: k141_29_203 or k141_29_204 or (k141_29_203 and k141_29_204)

13. Tryptophan synthase (indoleglycerol phosphate), EC 4.1.2.8, 4.2.1.20
   C'-(3-Indolyl)-glycerol 3-phosphate → Glyceraldehyde 3-phosphate + Indole  (cytosol)
   Genes: k141_29_203 or k141_29_204 or (k141_29_203 and k141_29_204)

14. Tryptophan synthase (indole), EC 4.2.1.122, 4.2.1.20
   Indole + L-Serine → H2O + L-Tryptophan  (cytosol)
   Genes: k141_29_203 or (k141_29_203 and k141_29_204)

15. Phenylalanine transaminase, EC 2.6.1.1, 2.6.1.5, 2.6.1.57, 2.6.1.9
   2-Oxoglutarate + L-Phenylalanine ⇌ L-Glutamate + Phenylpyruvate  (cytosol)
   Genes: k141_24_12 or k141_28_225 or k141_32_449 or k141_32_499 or k141_5_37

16. Tyrosine transaminase, EC 2.6.1.1, 2.6.1.5, 2.6.1.57, 2.6.1.9
   2-Oxoglutarate + L-Tyrosine ⇌ 3-(4-Hydroxyphenyl)pyruvate + L-Glutamate  (cytosol)
   Genes: k141_24_12 or k141_28_225 or k141_32_449 or k141_32_499 or k141_5_37

17. Tyrosine transaminase  irreversible, EC 2.6.1.1, 2.6.1.5, 2.6.1.57, 2.6.1.9
   3-(4-Hydroxyphenyl)pyruvate + L-Glutamate → 2-Oxoglutarate + L-Tyrosine  (cytosol)
   Genes: k141_32_449

18. Chorismate mutase, EC 5.4.99.5
   Chorismate → Prephenate  (cytosol)
   Genes: k141_7_63

19. Prephenate dehydrogenase, EC 1.3.1.12
   NAD+ + Prephenate → 3-(4-Hydroxyphenyl)pyruvate + CO2 + NADH  (cytosol)
   Genes: k141_28_156 or k141_7_63

20. Prephenate dehydratase, EC 4.2.1.51, 4.2.1.91
   H+ + Prephenate → CO2 + H2O + Phenylpyruvate  (cytosol)
   Genes: k141_28_157

Genes: k141_27_119, k141_28_111, k141_29_202, k141_7_63, k141_29_113, k141_32_420, k141_32_421, k141_29_114, k141_29_115, k141_7_76, k141_29_203, k141_24_12, k141_28_225, k141_32_449, k141_32_499, k141_5_37, k141_28_156, k141_28_157, k141_28_221, k141_29_93, k141_5_44, k141_29_204